A KEGG organism pathway
Organism: Paenibacillus polymyxa SC2 (Prokaryotes > Bacteria > Bacilli > Paenibacillus)
Projected from a reference pathway through KEGG orthologs, so not all of it need apply to this organism.

[Genes]
- polC1 (PPSC2_09030): DNA polymerase III subunit epsilon [K02342; EC 2.7.7.7]
- PPSC2_27855: hypothetical protein [K02342; EC 2.7.7.7]
- dnaE (PPSC2_08225): DNA polymerase III subunit alpha [K02337; EC 2.7.7.7]
- PPSC2_27945: hypothetical protein [K02337; EC 2.7.7.7]
- polC3 (PPSC2_10075): DNA polymerase III PolC [K03763; EC 2.7.7.7]
- dnaX (PPSC2_00720): DNA polymerase III subunit gamma/tau [K02343; EC 2.7.7.7]
- holB (PPSC2_00100): ATPase [K02341; EC 2.7.7.7]
- yqeN (PPSC2_17065): DNA polymerase III subunit delta [K02340; EC 2.7.7.7]
- dnaN1 (PPSC2_00010): DNA polymerase III subunit beta [K02338; EC 2.7.7.7]
- dnaB3 (PPSC2_16380): helicase [K02314; EC 5.6.2.3]
- dnaC (PPSC2_25360): DNA helicase [K02314; EC 5.6.2.3]
- dnaG (PPSC2_16815): DNA primase [K02316; EC 2.7.7.101]
- ssb (PPSC2_25430): single-stranded DNA-binding protein [K03111]
- PPSC2_25915: single-stranded DNA-binding protein [K03111]
- PPSC2_27910: hypothetical protein [K03111]
- rnhA (PPSC2_03940): RNase H [K03469; EC 3.1.26.4]
- PPSC2_25800: hypothetical protein [K03469; EC 3.1.26.4]
- polA (PPSC2_08350): DNA polymerase I [K02335; EC 2.7.7.7]
- ligA3 (PPSC2_22625): NAD-dependent DNA ligase LigA [K01972; EC 6.5.1.2]

Name of this pathway: DNA replication - Paenibacillus polymyxa SC2
KEGG pathway ppm03030
Class: Genetic Information Processing > Replication and repair
